Valine, leucine and isoleucine degradation in an organism or community that the file does not name
Subsystem of M_xanthus_model_V5_5 (BondonMickael/M_xanthus-E_coli-Predation), a genome-scale metabolic model of an organism or community that the file does not name. It holds 25 reactions and 32 genes.
The model file names no subsystems; reactions are grouped by the subsystem or pathway that their identifiers have in BiGG, VMH, KEGG or MetaCyc, so a group may be only a fragment of its pathway.

1. Propanoyl-CoA:carbon-dioxide ligase (ADP-forming), EC 6.4.1.3
   ATP + H2CO3 + Propionyl-CoA -> ADP + H+ + D-methylmalonyl-CoA + Phosphate  (cytosol)
   Genes: MXAN_1111 and MXAN_1113

2. Methylmalonyl-CoA epimerase [c], EC 5.1.99.1
   L-methylmalonyl-CoA <-> D-methylmalonyl-CoA  (cytosol)
   Genes: MXAN_3575

3. (2S,3S)-3-hydroxy-2-methylbutanoyl-CoA:NAD+ oxidoreductase, EC 1.1.1.35, 1.1.1.178
   2-methyl-3-hydroxy-butyryl-CoA + NAD <-> 2-Methylacetoacetyl-CoA + H+ + NADH  (cytosol)
   Genes: MXAN_5371 and MXAN_5136 and MXAN_3800 and MXAN_6987

4. acetyl-CoA:propanoyl-CoA 2-C-acetyltransferase [c], EC 2.3.1.16, 2.3.1.9
   Acetyl-CoA + Propionyl-CoA <-> 2-Methylacetoacetyl-CoA + CoA  (cytosol)
   Genes: (MXAN_3791 and MXAN_5372 and MXAN_2963 and MXAN_5883) or MXAN_5135

5. 2-methylpropanoyl-CoA:enzyme N6-(dihydrolipoyl)lysine S-(2-methylpropanoyl)transferase [c], EC 2.3.1.168
   Dihydrolipoamide + Isobutyryl-CoA <-> S-(2-Methylpropionyl)-dihydrolipoamide + CoA  (cytosol)
   Genes: MXAN_3454 and MXAN_6743 and MXAN_4217

6. rxn07431, EC 1.2.4.4
   2-Methyl-1-hydroxypropyl-TPP + Lipoamide <-> S-(2-Methylpropionyl)-dihydrolipoamide + TPP  (cytosol)
   Genes: MXAN_4564 and MXAN_4565

7. rxn07434, EC 1.2.4.4
   3MOP + H+ + TPP <-> 2-Methyl-1-hydroxybutyl-TPP + CO2  (cytosol)
   Genes: MXAN_4564 and MXAN_4565

8. rxn07435, EC 1.2.4.4
   2-Methyl-1-hydroxybutyl-TPP + Lipoamide <-> S-(2-Methylbutanoyl)-dihydrolipoamide-E + TPP  (cytosol)
   Genes: MXAN_4564 and MXAN_4565

9. (S)-2-methylbutanoyl-CoA:enzyme N6-(dihydrolipoyl)lysine S-(2-methylbutanoyl)transferase [c], EC 2.3.1.168
   2-Methylbutyryl-CoA + Dihydrolipoamide <-> S-(2-Methylbutanoyl)-dihydrolipoamide-E + CoA  (cytosol)
   Genes: MXAN_3454 and MXAN_6743 and MXAN_4217

10. rxn07433, EC 1.2.4.4
   3-Methyl-1-hydroxybutyl-TPP + Lipoamide <-> S-(3-Methylbutanoyl)-dihydrolipoamide-E + TPP  (cytosol)
   Genes: MXAN_4564 and MXAN_4565

11. 3-methylbutanoyl-CoA:enzyme N6-(dihydrolipoyl)lysine S-(3-methylbutanoyl)transferase [c], EC 2.3.1.168
   Dihydrolipoamide + Isovaleryl-CoA <-> S-(3-Methylbutanoyl)-dihydrolipoamide-E + CoA  (cytosol)
   Genes: MXAN_3454 and MXAN_6743 and MXAN_4217

12. rxn07430, EC 1.2.4.4
   3-Methyl-2-oxobutanoate + H+ + TPP <-> 2-Methyl-1-hydroxypropyl-TPP + CO2  (cytosol)
   Genes: MXAN_4564 and MXAN_4565

13. rxn07432, EC 1.2.4.4
   4MOP + H+ + TPP <-> 3-Methyl-1-hydroxybutyl-TPP + CO2  (cytosol)
   Genes: MXAN_4564 and MXAN_4565

14. (S)-3-Hydroxy-3-methylglutaryl-CoA hydro-lyase (trans-3-methylglutaconyl-CoA-forming) [c], EC 4.2.1.18
   HMG-CoA <-> 3-Methylglutaconyl-CoA + H2O  (cytosol)
   Genes: MXAN_3757 and MXAN_5593

15. L-Isoleucine:2-oxoglutarate aminotransferase, EC 2.6.1.42
   2-Oxoglutarate + L-Isoleucine <-> 3MOP + L-Glutamate  (cytosol)
   Genes: MXAN_2987

16. L-Valine:2-oxoglutarate aminotransferase, EC 2.6.1.42, 2.6.1.6
   2-Oxoglutarate + L-Valine <-> 3-Methyl-2-oxobutanoate + L-Glutamate  (cytosol)
   Genes: MXAN_2987

17. L-Valine:NAD+ oxidoreductase(deaminating), EC 1.4.1.23, 1.4.1.9, 1.4.1.-
   H2O + NAD + L-Valine <-> 3-Methyl-2-oxobutanoate + H+ + NADH + NH3  (cytosol)
   Genes: MXAN_1074

18. L-Leucine:2-oxoglutarate aminotransferase, EC 2.6.1.42, 2.6.1.67, 2.6.1.6
   2-Oxoglutarate + L-Leucine <-> 4MOP + L-Glutamate  (cytosol)
   Genes: MXAN_2987

19. L-leucine:NAD+ oxidoreductase(deaminating), EC 1.4.1.9
   H2O + L-Leucine + NAD <-> 4MOP + H+ + NADH + NH3  (cytosol)
   Genes: MXAN_1074

20. (S)-3-Hydroxyisobutyryl-CoA hydro-lyase, EC 4.2.1.17
   Methacrylyl-CoA + H2O <-> (S)-3-Hydroxyisobutyryl-CoA  (cytosol)
   Genes: MXAN_2712 and MXAN_5371 and MXAN_2034 and MXAN_6608 and MXAN_5549 and MXAN_6987 and MXAN_7157

21. (S)-3-Hydroxyisobutyryl-CoA hydrolase, EC 3.1.2.4
   H2O + (S)-3-Hydroxyisobutyryl-CoA -> 3-Hydroxyisobutyrate + CoA + H+  (cytosol)
   Genes: MXAN_2698

22. (2S,3S)-3-Hydroxy-2-methylbutanoyl-CoA hydro-liase, EC 4.2.1.17
   2-methyl-3-hydroxy-butyryl-CoA <-> Tiglyl-CoA + H2O  (cytosol)
   Genes: MXAN_2712 and MXAN_5371 and MXAN_2034 and MXAN_6608 and MXAN_5549 and MXAN_6987 and MXAN_7157

23. 3-Methylbutanoyl-CoA:(acceptor) 2,3-oxidoreductase, EC 1.3.99.3, 1.3.99.10, 1.3.8.4
   Dimethylacryloyl-CoA + FADH2 -> FAD + H+ + Isovaleryl-CoA  (cytosol)
   Genes: MXAN_3760

24. (R)-Methylmalonyl-CoA CoA-carbonylmutase [c], EC 5.4.99.2
   Succinyl-CoA -> L-methylmalonyl-CoA  (cytosol)
   Genes: MXAN_2264 and MXAN_2263 and MXAN_2261

25. 3-Methylcrotonoyl-CoA:carbon-dioxide ligase (ADP-forming), EC 6.4.1.4
   Dimethylacryloyl-CoA + ATP + H2CO3 -> 3-Methylglutaconyl-CoA + ADP + H+ + Phosphate  (cytosol)
   Genes: MXAN_3759

Genes: MXAN_4564, MXAN_4565, MXAN_2698, MXAN_1111, MXAN_1113, MXAN_5371, MXAN_5136, MXAN_3800, MXAN_6987, MXAN_3454, MXAN_6743, MXAN_4217, MXAN_3757, MXAN_5593, MXAN_2987, MXAN_1074, MXAN_2712, MXAN_2034, MXAN_6608, MXAN_5549, MXAN_7157, MXAN_3575, MXAN_3760, MXAN_2264, MXAN_2263, MXAN_2261, MXAN_3759, MXAN_3791, MXAN_5372, MXAN_2963, MXAN_5883, MXAN_5135